Nicotinate and nicotinamide metabolism in Lacticaseibacillus paracasei
Subsystem of Lactobacillus paracasei strain B2 (Tjmoutinho/Lactobacillus), a genome-scale metabolic model of Lacticaseibacillus paracasei. It holds 10 reactions and 9 genes.
The model file names no subsystems; reactions are grouped by the subsystem or pathway that their identifiers have in BiGG, VMH, KEGG or MetaCyc, so a group may be only a fragment of its pathway.

- Phosphate + N-Ribosylnicotinamide ⇌ H+ + Nicotinamide + Ribose 1-phosphate in the cytosol. N-Ribosylnicotinamide:orthophosphate ribosyltransferase (EC 2.4.2.1), encoded by 1597_._135_._peg_._2003.
- H2O + Nicotinamide → NH3 + Niacin in the cytosol. Nicotinamide amidohydrolase (EC 3.5.1.19, 3.5.1.4), encoded by 1597_._135_._peg_._2761.
- Phosphate + Nicotinate D-ribonucleoside ⇌ H+ + Niacin + Ribose 1-phosphate in the cytosol. Nicotinate D-ribonucleoside:orthophosphate ribosyltransferase (EC 2.4.2.1), encoded by 1597_._135_._peg_._2003.
- PPi + Nicotinate ribonucleotide ⇌ PRPP + Niacin in the cytosol. Nicotinate D-ribonucleotide:diphosphate phosphoribosyltransferase (EC 2.4.2.11), encoded by 1597_._135_._peg_._2760 or 1597_._135_._peg_._92.
- H+ + PRPP + Quinolinate → CO2 + PPi + Nicotinate ribonucleotide in the cytosol. Nicotinate-nucleotide:pyrophosphate phosphoribosyltransferase (carboxylating) (EC 2.4.2.19), encoded by 1597_._135_._peg_._2514.
- ATP + Nicotinate ribonucleotide ⇌ PPi + Deamido-NAD in the cytosol. ATP:nicotinamide-nucleotide adenylyltransferase (EC 2.7.7.1, 2.7.7.18), encoded by 1597_._135_._peg_._214 or 1597_._135_._peg_._214.
- ATP + NH3 + Deamido-NAD → NAD + PPi + AMP + 2 H+ in the cytosol. deamido-NAD+:ammonia ligase (AMP-forming) (EC 6.3.1.5, 6.3.5.1), encoded by 1597_._135_._peg_._94.
- ATP + N-Ribosylnicotinamide ⇌ ADP + H+ + Nicotinamide ribonucleotide in the cytosol. ATP:N-ribosylnicotinamide 5'-phosphotransferase (EC 2.7.1.22), encoded by 1597_._135_._peg_._336.
- ATP + Nicotinamide ribonucleotide ⇌ NAD + PPi in the cytosol. ATP:nicotinamide-nucleotide adenylyltransferase (EC 2.7.7.1, 2.7.7.18), encoded by 1597_._135_._peg_._214.
- ATP + NAD ⇌ NADP + ADP + H+ in the cytosol. ATP:NAD+ 2'-phosphotransferase (EC 2.7.1.23), encoded by 1597_._135_._peg_._1168.